Generated by homology with MetaCyc database (JunGeng/Microbiota-D3): TCA cycle V (2-oxoglutarate:ferredoxin oxidoreductase)
Organism: Bacteroides ovatus
6 reactions and 10 genes.

- (S)-malate <=> fumarate + H2O in the system. fumarase;fumarate hydratase;fumarase C;fumarase A;fumarase B (EC 4.2.1.2), encoded by Bovatus_RS11315.
- 2-oxoglutarate + CoA + 2 Oxidized-ferredoxins <=> CO2 + H+ + 2 Reduced-ferredoxins + succinyl-CoA in the system. 2-oxoglutarate synthase;2-oxoglutarate:acceptor oxidoreductase;2-oxoglutarate:ferredoxin oxidoreductase (EC 1.2.7.3), encoded by Bovatus_RS14200 or Bovatus_RS00870 or Bovatus_RS00875 or Bovatus_RS14195.
- ATP + CoA + succinate <=> ADP + phosphate + succinyl-CoA in the system. succinyl-CoA synthetase (ADP-forming);succinate-CoA ligase;Succinyl-CoA ligase;succinyl-CoA ligase (EC 6.2.1.5), encoded by sucD or sucC.
- (S)-malate + NAD+ <=> NADH + oxaloacetate + H+ in the system. malate dehydrogenase;malate dehydrogenase (NAD-linked);malate dehydrogenase (NAD) (EC 1.1.1.37), encoded by mdh.
- acetyl-CoA + oxaloacetate + H2O => citrate + CoA + H+ in the system. citrate synthase (EC 2.3.3.16, 2.3.3.1), encoded by Bovatus_RS10305.
- citrate <=> cis-aconitate + H2O in the system. citrate hydro-lyase;citrate dehydratase;citrate hydro-lyase (cis-aconitate-forming);aconitase;aconitate hydratase;Cytoplasmic aconitate hydratase, encoded by Bovatus_RS10315.

Genes: Bovatus_RS11315, Bovatus_RS10305, Bovatus_RS10315, Bovatus_RS14200, Bovatus_RS00870, Bovatus_RS00875, Bovatus_RS14195, sucD, sucC, mdh